Anthocyanin biosynthesis in Lactobacillus delbrueckii
Subsystem of Lactobacillus_delbrueckii_subsp__bulgaricus_ATCC_11842_SEED_model (Waschina/gapseqEval), a genome-scale metabolic model of Lactobacillus delbrueckii. It holds 6 reactions and 1 gene.
The model file names no subsystems; reactions are grouped by the subsystem or pathway that their identifiers have in BiGG, VMH, KEGG or MetaCyc, so a group may be only a fragment of its pathway.

1. hydroxycinnamoyl CoA anthocyanidin 3 5 diglucoside 5 O glucoside 6 O hydroxycinnamoyltransferase, EC 2.3.1.153
   4-Coumaroyl-CoA + Pelargonin <=> CoA + Pelargonidin 3-O-beta-D-glucoside 5-O-(6-coumaroyl-beta-D-glucoside)  (cytosol_0)
   Genes: fig|390333.7.peg.309

2. hydroxycinnamoyl CoA anthocyanidin 3 5 diglucoside 5 O glucoside 6 O hydroxycinnamoyltransferase, EC 2.3.1.153
   Caffeoyl-CoA + Cyanin <=> CoA + Cyanidin 3-glucoside 5-caffeoylglucoside  (cytosol_0)
   Genes: fig|390333.7.peg.309

3. hydroxycinnamoyl CoA anthocyanidin 3 5 diglucoside 5 O glucoside 6 O hydroxycinnamoyltransferase, EC 2.3.1.153
   Caffeoyl-CoA + Delphin <=> CoA + Delphinidin 3-glucoside 5-caffoyl-glucoside  (cytosol_0)
   Genes: fig|390333.7.peg.309

4. hydroxycinnamoyl CoA anthocyanidin 3 5 diglucoside 5 O glucoside 6 O hydroxycinnamoyltransferase, EC 2.3.1.153
   4-Coumaroyl-CoA + Delphin <=> CoA + Delphinidin 3-O-beta-D-glucoside 5-O-(6-coumaroyl-beta-D-glucoside)  (cytosol_0)
   Genes: fig|390333.7.peg.309

5. hydroxycinnamoyl CoA anthocyanidin 3 5 diglucoside 5 O glucoside 6 O hydroxycinnamoyltransferase, EC 2.3.1.153
   Caffeoyl-CoA + Pelargonin <=> CoA + Pelargonidin 3-glucoside 5-caffeoylglucoside  (cytosol_0)
   Genes: fig|390333.7.peg.309

6. hydroxycinnamoyl CoA anthocyanidin 3 5 diglucoside 5 O glucoside 6 O hydroxycinnamoyltransferase, EC 2.3.1.153
   4-Coumaroyl-CoA + Cyanin <=> CoA + Cyanidin 3-O-beta-D-glucoside 5-O-(6-coumaroyl-beta-D-glucoside)  (cytosol_0)
   Genes: fig|390333.7.peg.309